Biosynthesis of secondary metabolites - Flavobacterium acetivorans (part 2 of 2)
KEGG pathway fav01110
Organism: Flavobacterium acetivorans (Prokaryotes > Bacteria > Bacteroidota > Flavobacterium)
Derived from the reference map by orthology, which does not show that the pathway is active here.
Only part of this genome's gene assignments is listed here.

Further reactions:
* 5-O-(1-Carboxyvinyl)-3-phosphoshikimate <=> Chorismate. 5-O-(1-Carboxyvinyl)-3-phosphoshikimate <=> Chorismate + Orthophosphate (R01714, EC 4.2.3.5). Catalysed by chorismate synthase: aroC (LNP19_10210).
* (S)-Malate <=> Oxaloacetate. (S)-Malate + NAD+ <=> Oxaloacetate + NADH + H+ (R00342, EC 1.1.1.37). Catalysed by malate dehydrogenase: mdh (LNP19_15165).
* ADP-glucose <=> Amylose. ADP-glucose + Amylose <=> ADP + Amylose (R02421, EC 2.4.1.21). Catalysed by starch synthase: LNP19_13170.
* Amylose <=> Starch (R02110, EC 2.4.1.18). Catalysed by 1,4-alpha-glucan branching enzyme: glgB (LNP19_13160).
* L-Glutamine <=> Carbamoyl phosphate. 2 ATP + L-Glutamine + HCO3- + H2O <=> 2 ADP + Orthophosphate + L-Glutamate + Carbamoyl phosphate (R00575, EC 6.3.5.5). Catalysed by carbamoyl-phosphate synthase large subunit: carB (LNP19_00540); carbamoyl-phosphate synthase small subunit: carA (LNP19_01785).
* N-(L-Arginino)succinate <=> L-Arginine. N-(L-Arginino)succinate <=> Fumarate + L-Arginine (R01086, EC 4.3.2.1). Catalysed by argininosuccinate lyase: argH (LNP19_13620).
* 1-(2-Carboxyphenylamino)-1-deoxy-D-ribulose 5-phosphate <=> Indoleglycerol phosphate. 1-(2-Carboxyphenylamino)-1-deoxy-D-ribulose 5-phosphate <=> Indoleglycerol phosphate + CO2 + H2O (R03508, EC 4.1.1.48). Catalysed by indole-3-glycerol phosphate synthase: trpC (LNP19_08875).
* Indoleglycerol phosphate <=> L-Tryptophan. L-Serine + Indoleglycerol phosphate <=> L-Tryptophan + D-Glyceraldehyde 3-phosphate + H2O (R02722, EC 4.2.1.20). Catalysed by tryptophan synthase alpha chain: trpA.
* 3-Methyl-2-oxobutanoic acid <=> 2-Dehydropantoate. 5,10-Methylenetetrahydrofolate + 3-Methyl-2-oxobutanoic acid + H2O <=> Tetrahydrofolate + 2-Dehydropantoate (R01226, EC 2.1.2.11). Catalysed by 3-methyl-2-oxobutanoate hydroxymethyltransferase: panB (LNP19_14045).
* (R)-Pantoate + beta-Alanine <=> Pantothenate. ATP + (R)-Pantoate + beta-Alanine <=> AMP + Diphosphate + Pantothenate (R02473, EC 6.3.2.1). Catalysed by pantoate--beta-alanine ligase: panC (LNP19_04820).
* Phenylpyruvate <=> L-Phenylalanine. L-Phenylalanine + 2-Oxoglutarate <=> Phenylpyruvate + L-Glutamate (R00694, EC 2.6.1.9). Catalysed by histidinol-phosphate aminotransferase: hisC.
* Acyl-carrier protein + Malonyl-CoA <=> Malonyl-[acyl-carrier protein]. Malonyl-CoA + Acyl-carrier protein <=> CoA + Malonyl-[acyl-carrier protein] (R01626, EC 2.3.1.39). Catalysed by [acyl-carrier-protein] S-malonyltransferase: fabD (LNP19_06600).
* Acetyl-CoA <=> Malonyl-CoA. ATP + Acetyl-CoA + HCO3- <=> ADP + Orthophosphate + Malonyl-CoA (R00742, EC 6.4.1.2). Catalysed by acetyl-CoA carboxylase, biotin carboxylase subunit: accC (LNP19_03150); acetyl-CoA carboxylase carboxyl transferase subunit beta: accD (LNP19_02670); acetyl-CoA carboxylase biotin carboxyl carrier protein: accB (LNP19_03155).
* Acetate <=> Acetyl-CoA. ATP + Acetate + CoA <=> AMP + Diphosphate + Acetyl-CoA (R00235, EC 6.2.1.1). Catalysed by acetyl-CoA synthetase: acs (LNP19_12320).
* cis-beta-D-Glucosyl-2-hydroxycinnamate <=> cis-2-Hydroxycinnamate. cis-beta-D-Glucosyl-2-hydroxycinnamate + H2O <=> cis-2-Hydroxycinnamate + D-Glucose (R04998, EC 3.2.1.21). Catalysed by beta-glucosidase: bglX (LNP19_14670).
* Malonyl-CoA <=> Dodecanoyl-[acyl-carrier protein]. Malonyl-CoA + Acetyl-CoA <=> Dodecanoyl-[acyl-carrier protein] (R11671). Catalysed by 3-oxoacyl-[acyl-carrier protein] reductase: fabG (LNP19_12060); [acyl-carrier-protein] S-malonyltransferase: fabD.
* Oxaloacetate <=> Phosphoenolpyruvate. ATP + Oxaloacetate <=> ADP + Phosphoenolpyruvate + CO2 (R00341, EC 4.1.1.49). Catalysed by phosphoenolpyruvate carboxykinase (ATP): pckA (LNP19_05510).
* Pyruvate <=> Phosphoenolpyruvate. ATP + Pyruvate <=> ADP + Phosphoenolpyruvate (R00200, EC 2.7.1.40). Catalysed by pyruvate kinase: pyk (LNP19_03495).
* Pyruvate <=> Acetyl-CoA. Pyruvate + CoA + NAD+ <=> Acetyl-CoA + CO2 + NADH + H+ (R00209, EC 1.2.1.104). Catalysed by pyruvate dehydrogenase E1 component subunit alpha: pdhA (LNP19_02210); dihydrolipoyl dehydrogenase: lpdA.
* Sinapyl alcohol <=> Syringyl lignin (R03919, EC 1.11.1.21). Catalysed by catalase-peroxidase: katG (LNP19_08095).
* L-Tyrosine <=> 3-(4-Hydroxyphenyl)pyruvate. L-Tyrosine + 2-Oxoglutarate <=> 3-(4-Hydroxyphenyl)pyruvate + L-Glutamate (R00734, EC 2.6.1.9). Catalysed by histidinol-phosphate aminotransferase: hisC.
* Coniferyl alcohol <=> Guaiacyl lignin (R02596, EC 1.11.1.21). Catalysed by catalase-peroxidase: katG.
* 4-Coumaryl alcohol <=> p-Hydroxyphenyl lignin (R04007, EC 1.11.1.21). Catalysed by catalase-peroxidase: katG.
* Dimethylallyl diphosphate <=> tRNA containing 6-isopentenyladenosine. Dimethylallyl diphosphate + tRNA adenine <=> Diphosphate + tRNA containing 6-isopentenyladenosine (R01122, EC 2.5.1.75). Catalysed by tRNA dimethylallyltransferase: miaA (LNP19_13730).
* 2-Oxoglutarate <=> Succinyl-CoA. 2-Oxoglutarate + CoA + NAD+ <=> Succinyl-CoA + CO2 + NADH + H+ (R08549, EC 1.2.1.105). Catalysed by dihydrolipoyl dehydrogenase: lpdA.
* L-Glutamate <=> 2-Oxoglutarate. 2 L-Glutamate + NADP+ <=> L-Glutamine + 2-Oxoglutarate + NADPH + H+ (R00114, EC 1.4.1.13). Catalysed by glutamate synthase (NADPH) large chain: gltB (LNP19_07835).
* L-Glutamate <=> L-Glutamyl 5-phosphate. ATP + L-Glutamate <=> ADP + L-Glutamyl 5-phosphate (R00239, EC 2.7.2.11). Catalysed by glutamate 5-kinase: proB (LNP19_13600).
* N-Acetyl-L-glutamate <=> N-Acetyl-L-glutamate 5-phosphate. ATP + N-Acetyl-L-glutamate <=> ADP + N-Acetyl-L-glutamate 5-phosphate (R02649, EC 2.7.2.8). Catalysed by acetylglutamate kinase: argB (LNP19_13610).
* Uroporphyrinogen I <=> Coproporphyrinogen I. Uroporphyrinogen I <=> Coproporphyrinogen I + 4 CO2 (R04972, EC 4.1.1.37). Catalysed by uroporphyrinogen decarboxylase: hemE.
* Heme <=> Heme O. Heme + H2O + trans,trans-Farnesyl diphosphate <=> Heme O + Diphosphate (R07411, EC 2.5.1.141). Catalysed by heme o synthase: cyoE (LNP19_06260).
* 3-Phospho-D-glycerate <=> 3-Phosphonooxypyruvate. 3-Phospho-D-glycerate + NAD+ <=> 3-Phosphonooxypyruvate + NADH + H+ (R01513, EC 1.1.1.95). Catalysed by D-3-phosphoglycerate dehydrogenase / 2-oxoglutarate reductase: serA (LNP19_07100).
* L-Serine <=> Pyruvate. L-Serine <=> Pyruvate + Ammonia (R00220, EC 4.3.1.19). Catalysed by threonine dehydratase: ilvA (LNP19_07230).
* O-Phospho-L-serine <=> 3-Phosphonooxypyruvate. O-Phospho-L-serine + 2-Oxoglutarate <=> 3-Phosphonooxypyruvate + L-Glutamate (R04173, EC 2.6.1.52). Catalysed by phosphoserine aminotransferase: serC (LNP19_14525).
* L-Serine <=> L-Cysteine. L-Serine + Hydrogen sulfide <=> L-Cysteine + H2O (R00891, EC 4.2.1.22). Catalysed by cystathionine beta-synthase: LNP19_07365.
* L-Serine <=> L-Cystathionine. L-Serine + L-Homocysteine <=> L-Cystathionine + H2O (R01290, EC 4.2.1.22). Catalysed by cystathionine beta-synthase: LNP19_07365.
* L-Cystathionine <=> L-Cysteine. L-Cystathionine + H2O <=> L-Cysteine + Ammonia + 2-Oxobutanoate (R01001, EC 4.4.1.1). Catalysed by cystathionine gamma-lyase: LNP19_03620.
* L-Homocysteine <=> L-Methionine. 5-Methyltetrahydrofolate + L-Homocysteine <=> Tetrahydrofolate + L-Methionine (R00946, EC 2.1.1.13). Catalysed by 5-methyltetrahydrofolate--homocysteine methyltransferase: metH (LNP19_02480).
* 2-(2'-Methylthio)ethylmalic acid <=> 3-(2'-Methylthio)ethylmalic acid (R08620, EC 4.2.1.170). Catalysed by 3-isopropylmalate/(R)-2-methylmalate dehydratase large subunit: leuC.
* 2-Phospho-D-glycerate <=> Phosphoenolpyruvate. 2-Phospho-D-glycerate <=> Phosphoenolpyruvate + H2O (R00658, EC 4.2.1.11). Catalysed by enolase 1/2/3: eno (LNP19_01775).
* 2-Phospho-D-glycerate <=> 3-Phospho-D-glycerate (R01518, EC 5.4.2.12). Catalysed by 2,3-bisphosphoglycerate-independent phosphoglycerate mutase: gpmI (LNP19_06690).
* Ammonia <=> L-Glutamine. L-Glutamine + H2O <=> L-Glutamate + Ammonia (R00256, EC 6.3.5.5). Catalysed by carbamoyl-phosphate synthase large subunit: carB; carbamoyl-phosphate synthase small subunit: carA.
* L-Proline <=> (S)-1-Pyrroline-5-carboxylate. L-Proline + NAD+ <=> (S)-1-Pyrroline-5-carboxylate + NADH + H+ (R01248, EC 1.5.1.2). Catalysed by pyrroline-5-carboxylate reductase: proC (LNP19_04750).
* L-Proline <=> (S)-1-Pyrroline-5-carboxylate. L-Proline + NADP+ <=> (S)-1-Pyrroline-5-carboxylate + NADPH + H+ (R01251, EC 1.5.1.2). Catalysed by pyrroline-5-carboxylate reductase: proC.
* Phosphatidate <=> CDP-diacylglycerol. CTP + Phosphatidate <=> Diphosphate + CDP-diacylglycerol (R01799, EC 2.7.7.41). Catalysed by phosphatidate cytidylyltransferase: LNP19_08700.
* L-Ornithine <=> L-Glutamate 5-semialdehyde. L-Ornithine + 2-Oxoglutarate <=> L-Glutamate 5-semialdehyde + L-Glutamate (R00667, EC 2.6.1.13). Catalysed by ornithine--oxo-acid transaminase: rocD (LNP19_09260).
* N-Acetyl-L-glutamate 5-semialdehyde <=> N-Acetyl-L-glutamate 5-phosphate. N-Acetyl-L-glutamate 5-semialdehyde + Orthophosphate + NADP+ <=> N-Acetyl-L-glutamate 5-phosphate + NADPH + H+ (R03443, EC 1.2.1.38). Catalysed by N-acetyl-gamma-glutamyl-phosphate reductase: argC (LNP19_13585).
* D-Ribulose 5-phosphate <=> D-Xylulose 5-phosphate (R01529, EC 5.1.3.1). Catalysed by ribulose-phosphate 3-epimerase: rpe (LNP19_06920).
* 2-Polyprenyl-6-methoxy-1,4-benzoquinone <=> 2-Polyprenyl-3-methyl-6-methoxy-1,4-benzoquinone. 2-Polyprenyl-6-methoxy-1,4-benzoquinone + S-Adenosyl-L-methionine <=> 2-Polyprenyl-3-methyl-6-methoxy-1,4-benzoquinone + S-Adenosyl-L-homocysteine (R08774). Catalysed by demethylmenaquinone methyltransferase / 2-methoxy-6-polyprenyl-1,4-benzoquinol methylase: ubiE.
* D-Fructose 6-phosphate <=> D-Fructose 1,6-bisphosphate. ATP + D-Fructose 6-phosphate <=> ADP + D-Fructose 1,6-bisphosphate (R00756, EC 2.7.1.11). Catalysed by 6-phosphofructokinase 1: pfkA (LNP19_14230).
* D-Fructose 1,6-bisphosphate <=> Glycerone phosphate + D-Glyceraldehyde 3-phosphate (R01068, EC 4.1.2.13). Catalysed by fructose-bisphosphate aldolase, class II: fbaA (LNP19_02665).
* D-Glyceraldehyde 3-phosphate <=> Glycerone phosphate (R01015, EC 5.3.1.1). Catalysed by triosephosphate isomerase (TIM): tpiA (LNP19_13905).
* D-Ribose 5-phosphate <=> D-Ribulose 5-phosphate (R01056, EC 5.3.1.6). Catalysed by ribose 5-phosphate isomerase B: rpiB (LNP19_04180).
* D-Glyceraldehyde 3-phosphate + Sedoheptulose 7-phosphate <=> D-Erythrose 4-phosphate + D-Fructose 6-phosphate. Sedoheptulose 7-phosphate + D-Glyceraldehyde 3-phosphate <=> D-Erythrose 4-phosphate + D-Fructose 6-phosphate (R08575, EC 2.2.1.2). Catalysed by transaldolase: fsa (LNP19_10265).
* D-Fructose 6-phosphate <=> D-Fructose 1,6-bisphosphate. D-Fructose 1,6-bisphosphate + H2O <=> D-Fructose 6-phosphate + Orthophosphate (R00762, EC 3.1.3.11). Catalysed by fructose-1,6-bisphosphatase I: fbp (LNP19_05825).
* 2-Oxoadipate <=> Glutaryl-CoA. 2-Oxoadipate + CoA + NAD+ <=> Glutaryl-CoA + CO2 + NADH + H+ (R01933, EC 1.2.1.-). Catalysed by dihydrolipoyl dehydrogenase: lpdA.
* Indole <=> L-Tryptophan. L-Serine + Indole <=> L-Tryptophan + H2O (R00674, EC 4.2.1.20). Catalysed by tryptophan synthase alpha chain: trpA.
* Agmatine <=> N-Carbamoylputrescine. Agmatine + H2O <=> N-Carbamoylputrescine + Ammonia (R01416, EC 3.5.3.12). Catalysed by agmatine deiminase: LNP19_13645.
* Propanoyl-CoA <=> (S)-Methylmalonyl-CoA. ATP + Propanoyl-CoA + HCO3- <=> ADP + Orthophosphate + (S)-Methylmalonyl-CoA (R01859, EC 6.4.1.3). Catalysed by propionyl-CoA carboxylase beta subunit: LNP19_08265.
* (S)-Malate <=> Fumarate. (S)-Malate <=> Fumarate + H2O (R01082, EC 4.2.1.2). Catalysed by fumarate hydratase, class II: fumC (LNP19_09595).
* alpha-D-Glucose 6-phosphate <=> beta-D-Glucose 6-phosphate (R02739, EC 5.3.1.9). Catalysed by glucose-6-phosphate isomerase: pgi (LNP19_03535).
* alpha-D-Glucose 6-phosphate <=> beta-D-Fructose 6-phosphate (R02740, EC 5.3.1.9). Catalysed by glucose-6-phosphate isomerase: pgi.
* alpha-D-Glucose 6-phosphate <=> D-Fructose 6-phosphate (R13199, EC 5.3.1.9). Catalysed by glucose-6-phosphate isomerase: pgi.
* D-Glucose 6-phosphate <=> D-Fructose 6-phosphate (R00771, EC 5.3.1.9). Catalysed by glucose-6-phosphate isomerase: pgi.
* Succinate <=> Succinyl-CoA. ATP + Succinate + CoA <=> ADP + Orthophosphate + Succinyl-CoA (R00405, EC 6.2.1.5). Catalysed by succinyl-CoA synthetase alpha subunit: sucD (LNP19_12045); succinyl-CoA synthetase beta subunit: sucC (LNP19_07840).
* Succinate <=> Fumarate. Quinone + Succinate <=> Hydroquinone + Fumarate (R02164, EC 1.3.5.1). Catalysed by succinate dehydrogenase flavoprotein subunit: LNP19_03340.
* L-Threonine <=> 2-Oxobutanoate. L-Threonine <=> 2-Oxobutanoate + Ammonia (R00996, EC 4.3.1.19). Catalysed by threonine dehydratase: ilvA.
* Fe-coproporphyrin III <=> Coproporphyrin III. Fe-coproporphyrin III + 2 H+ <=> Coproporphyrin III + Fe2+ (R11329, EC 4.99.1.9). Catalysed by protoporphyrin/coproporphyrin ferrochelatase: hemH.
* IMP <=> 1-(5'-Phosphoribosyl)-5-formamido-4-imidazolecarboxamide. IMP + H2O <=> 1-(5'-Phosphoribosyl)-5-formamido-4-imidazolecarboxamide (R01127, EC 3.5.4.10). Catalysed by phosphoribosylaminoimidazolecarboxamide formyltransferase / IMP cyclohydrolase: purH (LNP19_02685).
* IMP <=> Xanthosine 5'-phosphate. IMP + NAD+ + H2O <=> Xanthosine 5'-phosphate + NADH + H+ (R01130, EC 1.1.1.205). Catalysed by IMP dehydrogenase: guaB (LNP19_08020).
* Xanthosine 5'-phosphate <=> Xanthine. Xanthosine 5'-phosphate + Diphosphate <=> Xanthine + 5-Phospho-alpha-D-ribose 1-diphosphate (R02142, EC 2.4.2.8). Catalysed by hypoxanthine phosphoribosyltransferase: hpt (LNP19_02030).
* Xanthosine 5'-phosphate <=> Xanthosine. Xanthosine 5'-phosphate + H2O <=> Xanthosine + Orthophosphate (R02719, EC 3.1.3.5). Catalysed by 5'/3'-nucleotidase: surE (LNP19_02725).
* Xanthosine <=> Xanthine. Xanthosine + Orthophosphate <=> Xanthine + alpha-D-Ribose 1-phosphate (R02297, EC 2.4.2.1). Catalysed by purine-nucleoside phosphorylase: LNP19_00940.
* Sulfate <=> Adenylyl sulfate. ATP + Sulfate <=> Diphosphate + Adenylyl sulfate (R00529, EC 2.7.7.4). Catalysed by sulfate adenylyltransferase subunit 1: LNP19_02515.
* L-Asparagine <=> L-Aspartate. ATP + L-Aspartate + L-Glutamine + H2O <=> AMP + Diphosphate + L-Asparagine + L-Glutamate (R00578, EC 6.3.5.4). Catalysed by asparagine synthase (glutamine-hydrolysing): asnB (LNP19_15180).
* Butanoyl-CoA <=> Crotonoyl-CoA. Butanoyl-CoA + NAD+ <=> Crotonoyl-CoA + NADH + H+ (R01171, EC 1.3.1.44). Catalysed by enoyl-[acyl-carrier protein] reductase / trans-2-enoyl-CoA reductase (NAD+): LNP19_13760.
* N-Acetylornithine <=> N-Acetyl-L-glutamate 5-semialdehyde. N-Acetylornithine + 2-Oxoglutarate <=> N-Acetyl-L-glutamate 5-semialdehyde + L-Glutamate (R02283, EC 2.6.1.11). Catalysed by acetylornithine/N-succinyldiaminopimelate aminotransferase: LNP19_08675.
* Prunasin <=> Mandelonitrile. Prunasin + H2O <=> Mandelonitrile + D-Glucose (R02558, EC 3.2.1.21). Catalysed by beta-glucosidase: bglX.
* Prunasin <=> Amygdalin. Prunasin + D-Glucose <=> Amygdalin + H2O (R02985, EC 3.2.1.21). Catalysed by beta-glucosidase: bglX.
* 5-Phosphoribosylamine <=> 5'-Phosphoribosylglycinamide. ATP + 5-Phosphoribosylamine + Glycine <=> ADP + Orthophosphate + 5'-Phosphoribosylglycinamide (R04144, EC 6.3.4.13). Catalysed by phosphoribosylamine---glycine ligase: purD (LNP19_04115).
* 5'-Phosphoribosyl-N-formylglycinamide <=> 2-(Formamido)-N1-(5'-phosphoribosyl)acetamidine. ATP + 5'-Phosphoribosyl-N-formylglycinamide + L-Glutamine + H2O <=> ADP + Orthophosphate + 2-(Formamido)-N1-(5'-phosphoribosyl)acetamidine + L-Glutamate (R04463, EC 6.3.5.3). Catalysed by phosphoribosylformylglycinamidine synthase: purL (LNP19_09210).
* 5-Carboxyamino-1-(5-phospho-D-ribosyl)imidazole <=> 1-(5-Phospho-D-ribosyl)-5-amino-4-imidazolecarboxylate (R07405, EC 5.4.99.18). Catalysed by 5-(carboxyamino)imidazole ribonucleotide mutase: purE (LNP19_02045).
* 1-(5'-Phosphoribosyl)-5-amino-4-(N-succinocarboxamide)-imidazole <=> 1-(5'-Phosphoribosyl)-5-amino-4-imidazolecarboxamide. 1-(5'-Phosphoribosyl)-5-amino-4-(N-succinocarboxamide)-imidazole <=> Fumarate + 1-(5'-Phosphoribosyl)-5-amino-4-imidazolecarboxamide (R04559, EC 4.3.2.2). Catalysed by adenylosuccinate lyase: purB (LNP19_08030).
* 1-(5'-Phosphoribosyl)-5-amino-4-imidazolecarboxamide <=> 1-(5'-Phosphoribosyl)-5-formamido-4-imidazolecarboxamide. 10-Formyltetrahydrofolate + 1-(5'-Phosphoribosyl)-5-amino-4-imidazolecarboxamide <=> Tetrahydrofolate + 1-(5'-Phosphoribosyl)-5-formamido-4-imidazolecarboxamide (R04560, EC 2.1.2.3). Catalysed by phosphoribosylaminoimidazolecarboxamide formyltransferase / IMP cyclohydrolase: purH.
* 5'-Phosphoribosylglycinamide <=> 5'-Phosphoribosyl-N-formylglycinamide. Formate + ATP + 5'-Phosphoribosylglycinamide <=> ADP + Orthophosphate + 5'-Phosphoribosyl-N-formylglycinamide (R06974, EC 6.3.1.21). Catalysed by phosphoribosylglycinamide formyltransferase 2: purT (LNP19_06645).
* 2-Octaprenyl-6-methoxy-1,4-benzoquinone <=> 2-Octaprenyl-3-methyl-6-methoxy-1,4-benzoquinone. 2-Octaprenyl-6-methoxy-1,4-benzoquinone + S-Adenosyl-L-methionine <=> 2-Octaprenyl-3-methyl-6-methoxy-1,4-benzoquinone + S-Adenosyl-L-homocysteine (R04990). Catalysed by demethylmenaquinone methyltransferase / 2-methoxy-6-polyprenyl-1,4-benzoquinol methylase: ubiE.
* (S)-3-Methyl-2-oxopentanoic acid + Enzyme N6-(lipoyl)lysine <=> [Dihydrolipoyllysine-residue (2-methylpropanoyl)transferase] S-(2-methylbutanoyl)dihydrolipoyllysine + CO2 (R04225, EC 1.2.4.4). Catalysed by 2-oxoisovalerate dehydrogenase E1 component: LNP19_12370.
* Enzyme N6-(dihydrolipoyl)lysine + NAD+ <=> Enzyme N6-(lipoyl)lysine + NADH + H+ (R07618, EC 1.8.1.4). Catalysed by dihydrolipoyl dehydrogenase: lpdA.

Modules complete in this genome:
* Lysine biosynthesis, DAP aminotransferase pathway, aspartate => lysine (M00527)
* Valine/isoleucine biosynthesis, pyruvate => valine / 2-oxobutanoate => isoleucine (M00019)
* Tryptophan biosynthesis, chorismate => tryptophan (M00023)
* Histidine biosynthesis, PRPP => histidine (M00026)
* Pantothenate biosynthesis, valine/L-aspartate => pantothenate (M00119)
* Heme biosynthesis, plants and bacteria, glutamate => heme (M00121)
* Leucine biosynthesis, 2-oxoisovalerate => 2-oxoisocaproate (M00432)
* dTDP-L-Rha biosynthesis, Glc-1P => dTDP-L-Rha (M00793)
